One subsystem of Oscillatoria-nigro-viridis (paromita98/RECONSTRUCTION-OF-GENOME-SCALE-METABOLIC-MODEL), a genome-scale metabolic model of an organism or community that the file does not name: 4 reactions and 5 genes.

- H+ + Pyruvate + Glyceraldehyde3-phosphate → CO2 + 1-deoxy-D-xylulose5-phosphate in the cytosol. 1-Deoxy-D-xylulose-5-phosphate pyruvate-lyase (carboxylating) (EC 2.2.1.7, 4.1.3.37), encoded by NC_019729_1_4121925_4123823. KEGG R05636; MetaNetX MNXR97831.
- 1-deoxy-D-xylulose5-phosphate + Iminoglycine + C-terminal Gly-NH-CH(2)-C(O)SH residue → 2 H2O + (2R,5Z)-4-methyl-5-[2-(phosphonatooxy)ethylidene]-2,5-dihydro-1,3-thiazole-2-carboxylate + C-terminal Gly-Gly residue in the cytosol. thiazole synthase (EC 2.8.1.10), encoded by NC_019729_1_4085311_4086093.
- L-Cysteine + a [ThiI sulfur-carrier protein]-L-cysteine → L-Alanine + a ThiI persulfide in the cytosol. RXN-9787 (EC 2.8.1.7), encoded by NC_019729_1_1604450_1603296 or NC_019729_1_2178272_2177136 or NC_019729_1_3831636_3830422.
- 2 Reducedferredoxin + a ThiI persulfide + Adenylated-ThiS-Proteins → AMP + 2 Oxidizedferredoxin + a [ThiI sulfur-carrier protein]-L-cysteine + C-terminal Gly-NH-CH(2)-C(O)SH residue in the cytosol. RXN-9788 (EC 2.8.1.7), encoded by NC_019729_1_1604450_1603296 or NC_019729_1_2178272_2177136 or NC_019729_1_3831636_3830422.

Subsystem: THIAZOLE-SYN-GS1